A KEGG organism pathway
Organism: Pseudomonas parafulva (Prokaryotes > Bacteria > other Gammaproteobacteria > Pseudomonas) (part 9 of 9)
Derived from the reference map by orthology, which does not show that the pathway is active here.

Further reactions
* Glutathione <=> (5-L-Glutamyl)-L-amino acid. Glutathione + L-Amino acid <=> Cys-Gly + (5-L-Glutamyl)-L-amino acid (R01262, EC 2.3.2.2). Catalysed by gamma-glutamyltranspeptidase / glutathione hydrolase: NJ69_00125, NJ69_05585, NJ69_19960.
* Glutathione <=> R-S-Glutathione. RX + Glutathione <=> Halide + R-S-Glutathione (R03522, EC 2.5.1.18). Catalysed by glutathione S-transferase: NJ69_03650, NJ69_04065, NJ69_11610, NJ69_13540, NJ69_17605.
* R-S-Glutathione <=> R-S-Cysteinylglycine. R-S-Glutathione + H2O <=> R-S-Cysteinylglycine + L-Glutamate (R03916, EC 2.3.2.2). Catalysed by gamma-glutamyltranspeptidase / glutathione hydrolase: NJ69_00125, NJ69_05585, NJ69_19960.
* R-S-Cysteinylglycine <=> S-Substituted L-cysteine. R-S-Cysteinylglycine + H2O <=> S-Substituted L-cysteine + Glycine (R04951, EC 3.4.11.1, 3.4.11.2). Catalysed by leucyl aminopeptidase: NJ69_01495; aminopeptidase N: pepN.
* Glutathione disulfide <=> Glutathione. 2 Glutathione + NADP+ <=> Glutathione disulfide + NADPH + H+ (R00115, EC 1.8.1.7). Catalysed by glutathione reductase (NADPH): NJ69_09630.
* Glutathione <=> 5-Oxoproline + Cys-Gly. Glutathione <=> Cys-Gly + 5-Oxoproline (R11861, EC 4.3.2.7). Catalysed by glutathione-specific gamma-glutamylcyclotransferase: NJ69_18205.
* Glutathione disulfide <=> Glutathione. Hydrogen peroxide + 2 Glutathione <=> Glutathione disulfide + 2 H2O (R00274, EC 1.11.1.9). Catalysed by glutathione peroxidase: NJ69_00655, NJ69_03585, NJ69_12200.
* Glutathione disulfide <=> Glutathione. 2 Glutathione + ROOH <=> Glutathione disulfide + H2O + ROH (R12578, EC 1.11.1.27). Catalysed by glutaredoxin/glutathione-dependent peroxiredoxin: NJ69_07805.
* Nitroalkane <=> Nitrite. Ethylnitronate + Oxygen + Reduced FMN <=> Acetaldehyde + Nitrite + FMN + H2O (R00025, EC 1.13.12.16). Catalysed by nitronate monooxygenase: NJ69_09665, NJ69_16460.
* Peptide <=> L-Proline. Peptide + H2O <=> L-Proline + Peptide (R00135, EC 3.4.11.5). Catalysed by proline iminopeptidase: NJ69_20715.
* 4-Hydroxy-2-oxoglutarate <=> Glyoxylate. 4-Hydroxy-2-oxoglutarate <=> Pyruvate + Glyoxylate (R00470, EC 4.1.3.42). Catalysed by 2-dehydro-3-deoxyphosphogluconate aldolase / (4S)-4-hydroxy-2-oxoglutarate aldolase: NJ69_01685.
* L-Asparagine <=> L-Aspartate. L-Asparagine + H2O <=> L-Aspartate + Ammonia (R00485, EC 3.5.1.1, 3.5.1.38). Catalysed by L-asparaginase: NJ69_16085; glutamin-(asparagin-)ase: NJ69_05435.
* L-Asparagine <=> L-Aspartate. ATP + L-Aspartate + L-Glutamine + H2O <=> AMP + Diphosphate + L-Asparagine + L-Glutamate (R00578, EC 6.3.5.4). Catalysed by asparagine synthase (glutamine-hydrolysing): NJ69_11700, NJ69_11865.
* ITP <=> IMP. ITP + H2O <=> IMP + Diphosphate (R00720, EC 3.6.1.66). Catalysed by XTP/dITP diphosphohydrolase: NJ69_20070; nucleoside triphosphate diphosphatase: NJ69_02800.
* ITP <=> IDP. ATP + IDP <=> ADP + ITP (R00722, EC 2.7.4.6). Catalysed by nucleoside-diphosphate kinase: NJ69_01065.
* Ethanol <=> Acetaldehyde. Ethanol + NADP+ <=> Acetaldehyde + NADPH + H+ (R00746, EC 1.1.1.2). Catalysed by alcohol dehydrogenase (NADP+): NJ69_06815.
* Ethanol <=> Acetaldehyde. Ethanol + NAD+ <=> Acetaldehyde + NADH + H+ (R00754, EC 1.1.1.1). Catalysed by S-(hydroxymethyl)glutathione dehydrogenase / alcohol dehydrogenase: NJ69_12750; alcohol dehydrogenase: NJ69_07070.
* Mannitol <=> D-Fructose. Mannitol + NAD+ <=> D-Fructose + NADH + H+ (R00868, EC 1.1.1.67). Catalysed by mannitol 2-dehydrogenase: NJ69_21075.
* D-Ribose <=> D-Ribose 5-phosphate. ATP + D-Ribose <=> ADP + D-Ribose 5-phosphate (R01051, EC 2.7.1.15). Catalysed by ribokinase: NJ69_05460.
* ADP-ribose <=> D-Ribose 5-phosphate. ADP-ribose + H2O <=> AMP + D-Ribose 5-phosphate (R01054, EC 3.6.1.13, 3.6.1.-). Catalysed by ADP-ribose diphosphatase: nudF (NJ69_21280); ADP compounds hydrolase: NJ69_17215.
* 2-Oxosuccinamate <=> Oxaloacetate. 2-Oxosuccinamate + H2O <=> Oxaloacetate + Ammonia (R00348, EC 3.5.1.3). Catalysed by omega-amidase: NJ69_01115.
* 5-Methylcytosine <=> Thymine. 5-Methylcytosine + H2O <=> Thymine + Ammonia (R01411, EC 3.5.4.1). Catalysed by cytosine/creatinine deaminase: NJ69_10050.
* Cob(I)alamin <=> Cobamide coenzyme. ATP + Cob(I)alamin <=> Triphosphate + Cobamide coenzyme (R01492, EC 2.5.1.17). Catalysed by cob(I)alamin adenosyltransferase: NJ69_13530; cob(I)alamin adenosyltransferase: NJ69_12260.
* 2-Amino-2-deoxy-D-gluconate <=> 2-Dehydro-3-deoxy-D-gluconate. 2-Amino-2-deoxy-D-gluconate <=> 2-Dehydro-3-deoxy-D-gluconate + Ammonia (R01544, EC 4.3.1.9). Catalysed by glucosaminate ammonia-lyase: NJ69_00675.
* Deoxycytidine <=> dCMP. dCMP + H2O <=> Deoxycytidine + Orthophosphate (R01664, EC 3.1.3.5). Catalysed by 5'-nucleotidase: NJ69_20585; 5'/3'-nucleotidase: NJ69_12730.
* Pyridoxal <=> Pyridoxamine. Pyridoxamine + H2O + Oxygen <=> Pyridoxal + Ammonia + Hydrogen peroxide (R01710, EC 1.4.3.5). Catalysed by pyridoxamine 5'-phosphate oxidase: NJ69_02505.
* Pyridoxal <=> Pyridoxine. Pyridoxine + Oxygen <=> Pyridoxal + Hydrogen peroxide (R01711, EC 1.4.3.5). Catalysed by pyridoxamine 5'-phosphate oxidase: NJ69_02505.
* (R)-S-Lactoylglutathione <=> (R)-Lactate. (R)-S-Lactoylglutathione + H2O <=> Glutathione + (R)-Lactate (R01736, EC 3.1.2.6). Catalysed by hydroxyacylglutathione hydrolase: NJ69_09860.
* 2-Keto-D-gluconic acid <=> D-Gluconic acid. D-Gluconic acid + NADP+ <=> 2-Keto-D-gluconic acid + NADPH + H+ (R01739, EC 1.1.1.215). Catalysed by glyoxylate/hydroxypyruvate/2-ketogluconate reductase: NJ69_13950.
* 2-Keto-D-gluconic acid <=> D-Gluconic acid. D-Gluconic acid + FAD <=> 2-Keto-D-gluconic acid + FADH2 (R01741, EC 1.1.99.3). Catalysed by gluconate 2-dehydrogenase alpha chain: NJ69_08815; gluconate 2-dehydrogenase gamma chain: NJ69_08820.
* O-Acetyl-L-homoserine <=> L-Homoserine. Acetyl-CoA + L-Homoserine <=> CoA + O-Acetyl-L-homoserine (R01776, EC 2.3.1.31). Catalysed by homoserine O-acetyltransferase/O-succinyltransferase: metX.
* Quinate <=> 3-Dehydroquinate. Quinate + NAD+ <=> 3-Dehydroquinate + NADH + H+ (R01872, EC 1.1.1.24). Catalysed by quinate/shikimate dehydrogenase (NAD+): NJ69_07395.
* Quinate <=> 3-Dehydroquinate. Quinate + PQQ <=> PQQH2 + 3-Dehydroquinate (R01873, EC 1.1.5.8). Catalysed by quinate dehydrogenase (quinone): NJ69_06890.
* N-Methylhistamine <=> Methylimidazole acetaldehyde. N-Methylhistamine + H2O + Oxygen <=> Methylimidazole acetaldehyde + Ammonia + Hydrogen peroxide (R04674, EC 1.4.3.4). Catalysed by monoamine oxidase: NJ69_20930.
* trans-Aconitate <=> cis-Aconitate (R02244, EC 5.3.3.7). Catalysed by aconitate Delta-isomerase: NJ69_14215.
* Nicotinamide-beta-riboside <=> Nicotinamide D-ribonucleotide. Nicotinamide D-ribonucleotide + H2O <=> Nicotinamide-beta-riboside + Orthophosphate (R02323, EC 3.1.3.5). Catalysed by 5'-nucleotidase: NJ69_20585; 5'/3'-nucleotidase: NJ69_12730.
* Nicotinamide D-ribonucleotide <=> NAD+. NAD+ + H2O <=> AMP + Nicotinamide D-ribonucleotide (R00103, EC 3.6.1.22, 3.6.1.9). Catalysed by NAD+ diphosphatase: NJ69_05400; nucleoside triphosphate diphosphatase: NJ69_02800.
* Nicotinamide D-ribonucleotide <=> NAD+. ATP + Nicotinamide D-ribonucleotide <=> Diphosphate + NAD+ (R00137, EC 2.7.7.18). Catalysed by nicotinate-nucleotide adenylyltransferase: NJ69_15660.
* Nicotinamide D-ribonucleotide <=> Nicotinate D-ribonucleotide. Nicotinamide D-ribonucleotide + H2O <=> Nicotinate D-ribonucleotide + Ammonia (R02322, EC 3.5.1.42). Catalysed by nicotinamide-nucleotide amidase: NJ69_12600.
* 2,4-Diketo-3-deoxy-L-fuconate <=> (S)-Lactate. 2,4-Diketo-3-deoxy-L-fuconate + H2O <=> (S)-Lactate + Pyruvate (R10691, EC 3.7.1.26). Catalysed by 2,4-didehydro-3-deoxy-L-rhamnonate hydrolase: NJ69_21715.
* Deoxyuridine <=> dUMP. dUMP + H2O <=> Deoxyuridine + Orthophosphate (R02102, EC 3.1.3.5). Catalysed by 5'-nucleotidase: NJ69_20585; 5'/3'-nucleotidase: NJ69_12730.
* (R)-S-Lactoylglutathione <=> Methylglyoxal. (R)-S-Lactoylglutathione <=> Glutathione + Methylglyoxal (R02530, EC 4.4.1.5). Catalysed by lactoylglutathione lyase: NJ69_05835.
* 2-Keto-D-gluconic acid <=> 6-Phospho-2-dehydro-D-gluconate. ATP + 2-Keto-D-gluconic acid <=> ADP + 6-Phospho-2-dehydro-D-gluconate (R02658, EC 2.7.1.13). Catalysed by dehydrogluconokinase: NJ69_11470.
* 6-Phospho-2-dehydro-D-gluconate <=> 6-Phospho-D-gluconate. 6-Phospho-D-gluconate + NAD+ <=> 6-Phospho-2-dehydro-D-gluconate + NADH + H+ (R02032, EC 1.1.1.43). Catalysed by phosphogluconate 2-dehydrogenase: NJ69_11480.
* 6-Phospho-2-dehydro-D-gluconate <=> 6-Phospho-D-gluconate. 6-Phospho-D-gluconate + NADP+ <=> 6-Phospho-2-dehydro-D-gluconate + NADPH + H+ (R02034, EC 1.1.1.43). Catalysed by phosphogluconate 2-dehydrogenase: NJ69_11480.
* beta-D-Fructose 6-phosphate <=> alpha-D-Glucose 6-phosphate. alpha-D-Glucose 6-phosphate <=> beta-D-Fructose 6-phosphate (R02740, EC 5.3.1.9). Catalysed by glucose-6-phosphate isomerase: NJ69_00360.
* 2-Deoxy-D-ribose 5-phosphate <=> Deoxyribose. 2-Deoxy-D-ribose 5-phosphate + ADP <=> Deoxyribose + ATP (R02750, EC 2.7.1.15). Catalysed by ribokinase: NJ69_05460.
* 3-Oxoacyl-[acyl-carrier protein] <=> (3R)-3-Hydroxyacyl-[acyl-carrier protein]. (3R)-3-Hydroxyacyl-[acyl-carrier protein] + NADP+ <=> 3-Oxoacyl-[acyl-carrier protein] + NADPH + H+ (R02767, EC 1.1.1.100). Catalysed by 3-oxoacyl-[acyl-carrier protein] reductase: NJ69_03350, fabG, NJ69_09840.
* (3R)-3-Hydroxyacyl-[acyl-carrier protein] <=> trans-2,3-Dehydroacyl-[acyl-carrier protein]. (3R)-3-Hydroxyacyl-[acyl-carrier protein] <=> trans-2,3-Dehydroacyl-[acyl-carrier protein] + H2O (R10208, EC 4.2.1.59). Catalysed by 3-hydroxyacyl-[acyl-carrier protein] dehydratase / trans-2-decenoyl-[acyl-carrier protein] isomerase: NJ69_10035; 3-hydroxyacyl-[acyl-carrier-protein] dehydratase: NJ69_12815.
* UDP-N-acetylmuramoyl-L-alanine <=> UDP-N-acetylmuramoyl-L-alanyl-D-glutamate. ATP + UDP-N-acetylmuramoyl-L-alanine + D-Glutamate <=> ADP + Orthophosphate + UDP-N-acetylmuramoyl-L-alanyl-D-glutamate (R02783, EC 6.3.2.9). Catalysed by UDP-N-acetylmuramoylalanine--D-glutamate ligase: murD (NJ69_13600).
* UDP-N-acetylmuramoyl-L-alanyl-gamma-D-glutamyl-L-lysine <=> UDPMurNAc(oyl-L-Ala-D-gamma-Glu-L-Lys-D-Ala-D-Ala). ATP + UDP-N-acetylmuramoyl-L-alanyl-gamma-D-glutamyl-L-lysine + D-Alanyl-D-alanine <=> ADP + Orthophosphate + UDPMurNAc(oyl-L-Ala-D-gamma-Glu-L-Lys-D-Ala-D-Ala) (R04573, EC 6.3.2.10). Catalysed by UDP-N-acetylmuramoyl-tripeptide--D-alanyl-D-alanine ligase: NJ69_13610.
* UDPMurNAc(oyl-L-Ala-D-gamma-Glu-L-Lys-D-Ala-D-Ala) <=> MurAc(oyl-L-Ala-D-gamma-Glu-L-Lys-D-Ala-D-Ala)-diphospho-undecaprenol. UDPMurNAc(oyl-L-Ala-D-gamma-Glu-L-Lys-D-Ala-D-Ala) + di-trans,poly-cis-Undecaprenyl phosphate <=> UMP + MurAc(oyl-L-Ala-D-gamma-Glu-L-Lys-D-Ala-D-Ala)-diphospho-undecaprenol (R05629, EC 2.7.8.13). Catalysed by phospho-N-acetylmuramoyl-pentapeptide-transferase: NJ69_13605.
* MurAc(oyl-L-Ala-D-gamma-Glu-L-Lys-D-Ala-D-Ala)-diphospho-undecaprenol <=> Undecaprenyl-diphospho-N-acetylmuramoyl-(N-acetylglucosamine)-L-alanyl-gamma-D-glutamyl-L-lysyl-D-alanyl-D-alanine. MurAc(oyl-L-Ala-D-gamma-Glu-L-Lys-D-Ala-D-Ala)-diphospho-undecaprenol + UDP-N-acetyl-alpha-D-glucosamine <=> Undecaprenyl-diphospho-N-acetylmuramoyl-(N-acetylglucosamine)-L-alanyl-gamma-D-glutamyl-L-lysyl-D-alanyl-D-alanine + UDP (R05662, EC 2.4.1.227). Catalysed by UDP-N-acetylglucosamine--N-acetylmuramyl-(pentapeptide) pyrophosphoryl-undecaprenol N-acetylglucosamine transferase: murG.
* XTP <=> Xanthosine 5'-phosphate. XTP + H2O <=> Xanthosine 5'-phosphate + Diphosphate (R02720, EC 3.6.1.66). Catalysed by XTP/dITP diphosphohydrolase: NJ69_20070.
* 5-Hydroxyindoleacetaldehyde <=> Serotonin. Serotonin + H2O + Oxygen <=> 5-Hydroxyindoleacetaldehyde + Ammonia + Hydrogen peroxide (R02908, EC 1.4.3.4). Catalysed by monoamine oxidase: NJ69_20930.
* Pantetheine <=> Pantetheine 4'-phosphate. ATP + Pantetheine <=> ADP + Pantetheine 4'-phosphate (R02971, EC 2.7.1.33). Catalysed by type III pantothenate kinase: NJ69_16395.
* UDP-N-acetylmuramoyl-L-alanine <=> UDP-N-acetylmuramate. ATP + UDP-N-acetylmuramate + L-Alanine <=> ADP + Orthophosphate + UDP-N-acetylmuramoyl-L-alanine (R03193, EC 6.3.2.8). Catalysed by UDP-N-acetylmuramate--alanine ligase: murC (NJ69_13585).
* 2-Carboxy-2,5-dihydro-5-oxofuran-2-acetate <=> 3-Carboxy-cis,cis-muconate (R03307, EC 5.5.1.2). Catalysed by 3-carboxy-cis,cis-muconate cycloisomerase: NJ69_13110, NJ69_15170.
* 3-Carboxy-cis,cis-muconate <=> 3,4-Dihydroxybenzoate. 3,4-Dihydroxybenzoate + Oxygen <=> 3-Carboxy-cis,cis-muconate (R01631, EC 1.13.11.3). Catalysed by protocatechuate 3,4-dioxygenase, alpha subunit: NJ69_00145; protocatechuate 3,4-dioxygenase, beta subunit: NJ69_00140.
* 2-Carboxy-2,5-dihydro-5-oxofuran-2-acetate <=> 2-Oxo-2,3-dihydrofuran-5-acetate. 2-Carboxy-2,5-dihydro-5-oxofuran-2-acetate <=> 2-Oxo-2,3-dihydrofuran-5-acetate + CO2 (R03470, EC 4.1.1.44). Catalysed by 4-carboxymuconolactone decarboxylase: NJ69_05635, NJ69_13100.
* 3'-AMP <=> Adenosine. 3'-AMP + H2O <=> Adenosine + Orthophosphate (R01562, EC 3.1.3.6). Catalysed by 5'/3'-nucleotidase: NJ69_12730.
* 3'-UMP <=> Uridine. 3'-UMP + H2O <=> Uridine + Orthophosphate (R01877, EC 3.1.3.6). Catalysed by 5'/3'-nucleotidase: NJ69_12730.
* Carbamate <=> Carbamoyl phosphate. ATP + Carbamate <=> ADP + Carbamoyl phosphate (R01395, EC 2.7.2.2, 6.3.5.5). Catalysed by carbamate kinase: NJ69_01545; carbamoyl-phosphate synthase large subunit: carB; carbamoyl-phosphate synthase small subunit: NJ69_00245.
* Hydrogen selenide <=> Selenophosphoric acid. ATP + Hydrogen selenide + H2O <=> AMP + Selenophosphoric acid + Orthophosphate (R03595, EC 2.7.9.3). Catalysed by selenide, water dikinase: NJ69_00875.
* Selenophosphoric acid <=> L-Selenocysteinyl-tRNA(Sec). L-Seryl-tRNA(Sec) + Selenophosphoric acid <=> L-Selenocysteinyl-tRNA(Sec) + Orthophosphate (R08219, EC 2.9.1.1). Catalysed by L-seryl-tRNA(Ser) seleniumtransferase: NJ69_16100.
* Glutaminyl-tRNA <=> L-Glutamine. ATP + L-Glutamine + tRNA(Gln) <=> AMP + Diphosphate + Glutaminyl-tRNA (R03652, EC 6.1.1.18). Catalysed by glutaminyl-tRNA synthetase: NJ69_06310.
* Aminoacetone <=> Methylglyoxal. Aminoacetone + H2O + Oxygen <=> Methylglyoxal + Ammonia + Hydrogen peroxide (R02529, EC 1.4.3.4). Catalysed by monoamine oxidase: NJ69_20930.
* Phylloquinone <=> Phylloquinol. Phylloquinone + NADH + H+ <=> Phylloquinol + NAD+ (R03816, EC 1.6.5.2). Catalysed by NAD(P)H dehydrogenase (quinone): NJ69_06800; NAD(P)H dehydrogenase (quinone): NJ69_02750.
* Glutaminyl-tRNA <=> L-Glutamyl-tRNA(Gln). Glutaminyl-tRNA + L-Glutamate + Orthophosphate + ADP <=> L-Glutamyl-tRNA(Gln) + L-Glutamine + ATP + H2O (R03905, EC 6.3.5.7). Catalysed by aspartyl-tRNA(Asn)/glutamyl-tRNA(Gln) amidotransferase subunit A: NJ69_01265; aspartyl-tRNA(Asn)/glutamyl-tRNA(Gln) amidotransferase subunit B: gatB (NJ69_01260); aspartyl-tRNA(Asn)/glutamyl-tRNA(Gln) amidotransferase subunit C: NJ69_01270.
* 3'-CMP <=> Cytidine. 3'-CMP + H2O <=> Cytidine + Orthophosphate (R02370, EC 3.1.3.6). Catalysed by 5'/3'-nucleotidase: NJ69_12730.
* 2-Hydroxyglutarate <=> 2-Hydroxyglutaryl-CoA. Acetyl-CoA + 2-Hydroxyglutarate <=> Acetate + 2-Hydroxyglutaryl-CoA (R04000, EC 2.8.3.12). Catalysed by glutaconate CoA-transferase, subunit A: NJ69_13130; glutaconate CoA-transferase, subunit B: NJ69_13125.
* 3-Hydroxyisovaleryl-CoA <=> 3-Methylcrotonyl-CoA. 3-Hydroxyisovaleryl-CoA <=> 3-Methylcrotonyl-CoA + H2O (R04137, EC 4.2.1.17). Catalysed by enoyl-CoA hydratase: NJ69_09765; 3-hydroxyacyl-CoA dehydrogenase / enoyl-CoA hydratase / 3-hydroxybutyryl-CoA epimerase / enoyl-CoA isomerase: fadB.
* 2-Aminoethylphosphonate <=> Phosphonoacetaldehyde. 2-Aminoethylphosphonate + Pyruvate <=> Phosphonoacetaldehyde + L-Alanine (R04152, EC 2.6.1.37). Catalysed by 2-aminoethylphosphonate-pyruvate transaminase: NJ69_09815.
* (2S,3S)-3-Hydroxy-2-methylbutanoyl-CoA <=> 2-Methylacetoacetyl-CoA. (2S,3S)-3-Hydroxy-2-methylbutanoyl-CoA + NAD+ <=> 2-Methylacetoacetyl-CoA + NADH + H+ (R04203, EC 1.1.1.35). Catalysed by 3-hydroxyacyl-CoA dehydrogenase / enoyl-CoA hydratase / 3-hydroxybutyryl-CoA epimerase / enoyl-CoA isomerase: fadB.
* (2S,3S)-3-Hydroxy-2-methylbutanoyl-CoA <=> 2-Methylbut-2-enoyl-CoA. (2S,3S)-3-Hydroxy-2-methylbutanoyl-CoA <=> 2-Methylbut-2-enoyl-CoA + H2O (R04204, EC 4.2.1.17). Catalysed by enoyl-CoA hydratase: NJ69_09765; 3-hydroxyacyl-CoA dehydrogenase / enoyl-CoA hydratase / 3-hydroxybutyryl-CoA epimerase / enoyl-CoA isomerase: fadB.
* 2-Methylbut-2-enoyl-CoA <=> (S)-2-Methylbutanoyl-CoA. (S)-2-Methylbutanoyl-CoA + Acceptor <=> 2-Methylbut-2-enoyl-CoA + Reduced acceptor (R03172, EC 1.3.8.1, 1.3.8.7). Catalysed by butyryl-CoA dehydrogenase: NJ69_09770; acyl-CoA dehydrogenase: NJ69_03180, NJ69_09735, NJ69_15115.
* 5-Hydroxykynurenamine <=> 4,6-Dihydroxyquinoline. 5-Hydroxykynurenamine + H2O + Oxygen <=> 4,6-Dihydroxyquinoline + Ammonia + Hydrogen peroxide + H2O (R04908, EC 1.4.3.4). Catalysed by monoamine oxidase: NJ69_20930.
* 5-Hydroxykynurenamine <=> 5-Hydroxykynurenine. 5-Hydroxykynurenamine + CO2 <=> 5-Hydroxykynurenine (R04909, EC 4.1.1.28). Catalysed by aromatic-L-amino-acid/L-tryptophan decarboxylase: NJ69_05755.
* Se-Methyl-L-selenocysteine <=> Methaneselenol. Se-Methyl-L-selenocysteine + H2O <=> Pyruvate + Ammonia + Methaneselenol (R09366, EC 4.4.1.1). Catalysed by cystathionine gamma-lyase: NJ69_02870.
* Selenohomocysteine <=> L-Selenomethionine. Selenohomocysteine + 5-Methyltetrahydropteroyltri-L-glutamate <=> L-Selenomethionine + Tetrahydropteroyltri-L-glutamate (R09365, EC 2.1.1.13, 2.1.1.14). Catalysed by 5-methyltetrahydrofolate--homocysteine methyltransferase: NJ69_08885; 5-methyltetrahydropteroyltriglutamate--homocysteine methyltransferase: NJ69_19220.
* L-Selenomethionine <=> Methaneselenol. L-Selenomethionine + H2O <=> Methaneselenol + Ammonia + 2-Oxobutanoate (R04770, EC 4.4.1.1, 4.4.1.11). Catalysed by cystathionine gamma-lyase: NJ69_02870; methionine-gamma-lyase: NJ69_13735.
* L-Selenomethionine <=> Selenomethionyl-tRNA(Met). ATP + L-Selenomethionine + tRNA(Met) <=> AMP + Diphosphate + Selenomethionyl-tRNA(Met) (R04773, EC 6.1.1.10). Catalysed by methionyl-tRNA synthetase: metG (NJ69_02390).
* Guanosine 3'-phosphate <=> Guanosine. Guanosine 3'-phosphate + H2O <=> Guanosine + Orthophosphate (R02148, EC 3.1.3.6). Catalysed by 5'/3'-nucleotidase: NJ69_12730.
* trans-3-Chloroallyl aldehyde <=> trans-3-Chloro-2-propene-1-ol. trans-3-Chloro-2-propene-1-ol + NAD+ <=> trans-3-Chloroallyl aldehyde + NADH + H+ (R05233, EC 1.1.1.1). Catalysed by S-(hydroxymethyl)glutathione dehydrogenase / alcohol dehydrogenase: NJ69_12750; alcohol dehydrogenase: NJ69_07070.
* cis-3-Chloroallyl aldehyde <=> cis-3-Chloro-2-propene-1-ol. cis-3-Chloro-2-propene-1-ol + NAD+ <=> cis-3-Chloroallyl aldehyde + NADH + H+ (R05234, EC 1.1.1.1). Catalysed by S-(hydroxymethyl)glutathione dehydrogenase / alcohol dehydrogenase: NJ69_12750; alcohol dehydrogenase: NJ69_07070.
* D-Galactarate <=> 5-Dehydro-4-deoxy-D-glucarate. D-Galactarate <=> 5-Dehydro-4-deoxy-D-glucarate + H2O (R05608, EC 4.2.1.42). Catalysed by galactarate dehydratase: garD (NJ69_07325).
* Cobalt-precorrin 3 <=> Cobalt-precorrin 4. Cobalt-precorrin 3 + S-Adenosyl-L-methionine <=> Cobalt-precorrin 4 + S-Adenosyl-L-homocysteine (R05809, EC 2.1.1.131). Catalysed by cobalt-precorrin 5A hydrolase / cobalt-factor III methyltransferase / precorrin-3B C17-methyltransferase: NJ69_21770.
* L-Allothreonine <=> Glycine. L-Allothreonine <=> Glycine + Acetaldehyde (R06171, EC 4.1.2.48). Catalysed by threonine aldolase: NJ69_16980.
* Ethanol <=> Acetaldehyde. Ethanol + Ubiquinone <=> Acetaldehyde + Ubiquinol (R09479, EC 1.1.5.5). Catalysed by alcohol dehydrogenase (quinone), cytochrome c subunit: NJ69_06520.
* Linamarin <=> Acetone cyanohydrin. Linamarin + H2O <=> Acetone cyanohydrin + beta-D-Glucose (R10040, EC 3.2.1.21). Catalysed by beta-glucosidase: NJ69_13005.
* (S)-2-Aminobutanoate <=> 2-Oxobutanoate. (S)-2-Aminobutanoate + 2-Oxoglutarate <=> 2-Oxobutanoate + L-Glutamate (R10991, EC 2.6.1.42). Catalysed by branched-chain amino acid aminotransferase: NJ69_06320.
* (S)-2-Aminobutanoate <=> gamma-L-Glutamyl-L-2-aminobutyrate. ATP + L-Glutamate + (S)-2-Aminobutanoate <=> ADP + Orthophosphate + gamma-L-Glutamyl-L-2-aminobutyrate (R10993, EC 6.3.2.2). Catalysed by glutamate---cysteine ligase: NJ69_17340.
* gamma-L-Glutamyl-L-2-aminobutyrate <=> Ophthalmate. ATP + gamma-L-Glutamyl-L-2-aminobutyrate + Glycine <=> ADP + Orthophosphate + Ophthalmate (R10994, EC 6.3.2.3). Catalysed by glutathione synthase: NJ69_20880.
* H. pylori KDO2-lipid IVA <=> Stearoyl-KDO2-lipid IVA. Octadecanoyl-[acyl-carrier protein] + H. pylori KDO2-lipid IVA <=> Stearoyl-KDO2-lipid IVA + Acyl-carrier protein (R12193, EC 2.3.1.-). Catalysed by Kdo2-lipid IVA lauroyltransferase/acyltransferase: NJ69_11955, NJ69_18810.
* Acyl-[acyl-carrier protein] <=> Acyl phosphate. Acyl-[acyl-carrier protein] + Orthophosphate <=> Acyl phosphate + Acyl-carrier protein (R12240, EC 2.3.1.274). Catalysed by phosphate acyltransferase: NJ69_03740.
* Daidzin <=> Daidzein. Daidzin + H2O <=> Daidzein + beta-D-Glucose (R13051, EC 3.2.1.21). Catalysed by beta-glucosidase: NJ69_13005.
* Acyl-[acyl-carrier protein] + Malonyl-[acyl-carrier protein] <=> 3-Oxoacyl-[acyl-carrier protein] + CO2 + Acyl-carrier protein (R02768, EC 2.3.1.179, 2.3.1.41). Catalysed by 3-oxoacyl-[acyl-carrier-protein] synthase I: NJ69_10040; 3-oxoacyl-[acyl-carrier-protein] synthase II: NJ69_03760.

Other genes on the map
* NJ69_10595: cbb3-type cytochrome c oxidase subunit I [K00404; EC 7.1.1.9]
* NJ69_10625: cbb3-type cytochrome c oxidase subunit I [K00404; EC 7.1.1.9]
* NJ69_10600: cbb3-type cytochrome c oxidase subunit II [K00405]
* NJ69_10630: cbb3-type cytochrome c oxidase subunit II [K00405]
* NJ69_10610: cytochrome Cbb3 [K00406]
* NJ69_10640: cytochrome Cbb3 [K00406]
* NJ69_10605: cytochrome C oxidase [K00407]
* NJ69_10635: cytochrome oxidase [K00407]
* NJ69_13690: ubiquinol-cytochrome C reductase [K00411; EC 7.1.1.8]
* NJ69_13685: cytochrome B [K00412]
* NJ69_13680: cytochrome C [K00413]
* NJ69_18940: ATP synthase F0F1 subunit A [K02108]
* NJ69_18950: ATP synthase subunit B [K02109]
* NJ69_18945: ATP synthase F0F1 subunit C [K02110]
* NJ69_18960: ATP F0F1 synthase subunit alpha [K02111; EC 7.1.2.2, 7.2.2.1]
* NJ69_18970: ATP synthase F0F1 subunit beta [K02112; EC 7.1.2.2, 7.2.2.1]
* NJ69_18955: ATP synthase F0F1 subunit delta [K02113]
* NJ69_18975: ATP synthase F0F1 subunit epsilon [K02114]
* NJ69_18965: ATP F0F1 synthase subunit gamma [K02115]
* NJ69_00820: cytochrome o ubiquinol oxidase subunit III [K02299]
* NJ69_00825: cytochrome C oxidase [K02300]
* NJ69_16860: ADP-heptose--LPS heptosyltransferase [K02841; EC 2.4.99.23]
* NJ69_16865: ADP-heptose--LPS heptosyltransferase [K02843; EC 2.4.99.24]
* NJ69_16855: glucosyltransferase I RfaG [K02844; EC 2.4.1.-]
* NJ69_16850: heptose kinase [K02848; EC 2.7.1.235]
* NJ69_13620: cell division protein [K03587; EC 3.4.16.4]
* mtgA (NJ69_20035): peptidoglycan transglycosylase [K03814; EC 2.4.99.28]
* NJ69_14315: NADH dehydrogenase [K03885; EC 1.6.5.9]
* NJ69_00450: penicillin-binding protein [K05365; EC 2.4.99.28, 3.4.16.4]
* NJ69_20145: peptidase [K05366; EC 2.4.99.28, 3.4.16.4]
* NJ69_21920: penicillin-binding protein 1C [K05367; EC 2.4.99.28]
* NJ69_07540: penicillin-binding protein 2 [K05515; EC 3.4.16.4]
* NJ69_15645: penicillin-binding protein 2 [K05515; EC 3.4.16.4]
* NJ69_15625: D-alanyl-D-alanine carboxypeptidase [K07258; EC 3.4.16.4]
* NJ69_04455: D-alanyl-D-alanine carboxypeptidase [K07259; EC 3.4.16.4, 3.4.21.-]
* NJ69_01635: sugar isomerase [K18479; EC 5.3.1.31]
* NJ69_17850: phosphorylcholine phosphatase [K21830; EC 3.1.3.75]

This pathway is Metabolic pathways - Pseudomonas parafulva.
KEGG pathway ppv01100

Modules complete in this genome
* Valine/isoleucine biosynthesis, pyruvate => valine / 2-oxobutanoate => isoleucine (M00019)
* Serine biosynthesis, glycerate-3P => serine (M00020)
* Cysteine biosynthesis, serine => cysteine (M00021)
* Shikimate pathway, phosphoenolpyruvate + erythrose-4P => chorismate (M00022)
* Tryptophan biosynthesis, chorismate => tryptophan (M00023)
* Phenylalanine biosynthesis, chorismate => phenylpyruvate => phenylalanine (M00024)
* Riboflavin biosynthesis, plants and bacteria, GTP => riboflavin/FMN/FAD (M00125)
* Tetrahydrofolate biosynthesis, GTP => THF (M00126)
* C10-C20 isoprenoid biosynthesis, bacteria (M00364)
* Histidine biosynthesis, PRPP => histidine (M00026)
* Ornithine biosynthesis, glutamate => ornithine (M00028)
* Pyrimidine degradation, uracil => beta-alanine, thymine => 3-aminoisobutanoate (M00046)
* De novo purine biosynthesis, PRPP + glutamine => IMP (M00048)
* Adenine ribonucleotide biosynthesis, IMP => ADP,ATP (M00049)
* Guanine ribonucleotide biosynthesis, IMP => GDP,GTP (M00050)
* Pyrimidine ribonucleotide biosynthesis, UMP => UDP/UTP,CDP/CTP (M00052)
* Cytochrome c oxidase, cbb3-type (M00156)
* Deoxyribonucleotide biosynthesis, ADP/GDP/CDP/UDP => dATP/dGTP/dCTP/dUTP (M00053)
* Leucine degradation, leucine => acetoacetate + acetyl-CoA (M00036)
* Tyrosine biosynthesis, chorismate => arogenate => tyrosine (M00040)
* beta-Oxidation, acyl-CoA synthesis (M00086)
* CMP-KDO biosynthesis, ribulose-5P => CMP-KDO (M00063)
* Tyrosine degradation, tyrosine => homogentisate (M00044)
* Histidine degradation, histidine => N-formiminoglutamate => glutamate (M00045)
* NADH:quinone oxidoreductase, prokaryotes (M00144)
* Succinate dehydrogenase, prokaryotes (M00149)
* Citrate cycle, first carbon oxidation, oxaloacetate => 2-oxoglutarate (M00010)
* Citrate cycle, second carbon oxidation, 2-oxoglutarate => oxaloacetate (M00011)
* Glycolysis, core module involving three-carbon compounds (M00002)
* Gluconeogenesis, oxaloacetate => fructose-6P (M00003)
* Pentose phosphate pathway (Pentose phosphate cycle) (M00004)
* PRPP biosynthesis, ribose-5P => PRPP (M00005)
* Pentose phosphate pathway, oxidative phase, glucose-6P => ribulose-5P (M00006)
* NAD biosynthesis, aspartate => quinolinate => NAD (M00115)
* Ubiquinone biosynthesis, prokaryotes, chorismate (+ polyprenyl-PP) => ubiquinol (M00117)
* Glutathione biosynthesis, glutamate => glutathione (M00118)
* Pentose phosphate pathway, non-oxidative phase, fructose-6P => ribose-5P (M00007)
* Entner-Doudoroff pathway, glucose-6P => glyceraldehyde-3P + pyruvate (M00008)
* Citrate cycle (TCA cycle, Krebs cycle) (M00009)
* Proline biosynthesis, glutamate => proline (M00015)
* Lysine biosynthesis, succinyl-DAP pathway, aspartate => lysine (M00016)
* Threonine biosynthesis, aspartate => homoserine => threonine (M00018)
* Coenzyme A biosynthesis, pantothenate => CoA (M00120)
* Heme biosynthesis, plants and bacteria, glutamate => heme (M00121)
* Cobalamin biosynthesis, cobyrinate a,c-diamide => cobalamin (M00122)
* Biotin biosynthesis, pimeloyl-ACP/CoA => biotin (M00123)
* Pyridoxal phosphate biosynthesis, erythrose-4P => pyridoxal-P (M00124)
* C5 isoprenoid biosynthesis, non-mevalonate pathway (M00096)
* Assimilatory sulfate reduction, sulfate => H2S (M00176)
* Cytochrome bc1 complex respiratory unit (M00151)
* UDP-Glc biosynthesis, Glc => UDP-Glc (M00549)
* Betaine biosynthesis, choline => betaine (M00555)
* Glycine cleavage system (M00621)
* Cytochrome o ubiquinol oxidase (M00417)
* Isoleucine biosynthesis, threonine => 2-oxobutanoate => isoleucine (M00570)
* F-type ATPase, prokaryotes and chloroplasts (M00157)
* Leucine biosynthesis, 2-oxoisovalerate => 2-oxoisocaproate (M00432)
* Fatty acid biosynthesis, initiation (M00082)
* Fatty acid biosynthesis, elongation (M00083)
* Pyruvate oxidation, pyruvate => acetyl-CoA (M00307)
* beta-Oxidation (M00087)
* Phosphatidylethanolamine (PE) biosynthesis, PA => PS => PE (M00093)
* Arginine biosynthesis, ornithine => arginine (M00844)
* Siroheme biosynthesis, glutamyl-tRNA => siroheme (M00846)
* dTDP-L-Rha biosynthesis, Glc-1P => dTDP-L-Rha (M00793)
* Arginine succinyltransferase pathway, arginine => glutamate (M00879)
* Lipoic acid biosynthesis, plants and bacteria, octanoyl-ACP => dihydrolipoyl-E2/H (M00881)
* Molybdenum cofactor biosynthesis, GTP => molybdenum cofactor (M00880)
* Pyrimidine deoxyribonucleotide biosynthesis, UDP => dTTP (M00938)
* Betaine degradation, bacteria, betaine => pyruvate (M00975)
* Hydroxyproline degradation, trans-4-hydroxy-L-proline => 2-oxoglutarate (M00948)
* Proline degradation, proline => glutamate (M00970)
* Lysine degradation, bacteria, L-lysine => glutarate => succinate/acetyl-CoA (M00957)
* Guanine ribonucleotide degradation, GMP => Urate (M00959)
* UDP-GlcNAc biosynthesis, prokaryotes, Fru-6P => UDP-GlcNAc (M00909)
* Adenine ribonucleotide degradation, AMP => Urate (M00958)
* UDP-MurNAc biosynthesis, Fru-6P => UDP-MurNAc (M00995)
* UDP-GalNAcA biosynthesis, UDP-GlcNAc => UDP-GalNAcA (M01036)
* PreQ1 biosynthesis, GTP => 7-Aminomethyl-7-deazaguanine (M00988)
* UDP-GlcA/GalA biosynthesis, UDP-Glc => UDP-GlcA => UDP-GalA (M00999)
* UDP-QuiNAc biosynthesis, UDP-GlcNAc => UDP-QuiNAc (M01009)
* UDP-MurNAc biosynthesis, anhMurNAc => UDP-MurNAc (M00996)
* Zeaxanthin biosynthesis, lycopene => beta-carotene => zeaxanthin (M01045)
* Methylcitrate cycle (M00982)
* GDP-Man biosynthesis, Fru-6P => GDP-Man (M01000)

Related pathways
* Glycolysis / Gluconeogenesis; Citrate cycle (TCA cycle); Pentose phosphate pathway; Pentose and glucuronate interconversions; Fructose and mannose metabolism; Galactose metabolism; Ascorbate and aldarate metabolism; Fatty acid biosynthesis; Fatty acid degradation; Ubiquinone and other terpenoid-quinone biosynthesis; Oxidative phosphorylation; Arginine biosynthesis; Purine metabolism; Pyrimidine metabolism; Alanine, aspartate and glutamate metabolism; Glycine, serine and threonine metabolism; Monobactam biosynthesis; Cysteine and methionine metabolism; Valine, leucine and isoleucine degradation; Valine, leucine and isoleucine biosynthesis; Lysine biosynthesis; Lysine degradation; Penicillin and cephalosporin biosynthesis; Arginine and proline metabolism; Carbapenem biosynthesis; Prodigiosin biosynthesis; Histidine metabolism; Tyrosine metabolism; Phenylalanine metabolism; Benzoate degradation; Tryptophan metabolism; Phenylalanine, tyrosine and tryptophan biosynthesis; Novobiocin biosynthesis; beta-Alanine metabolism; Taurine and hypotaurine metabolism; Phosphonate and phosphinate metabolism; Selenocompound metabolism; Cyanoamino acid metabolism; D-Amino acid metabolism; Glutathione metabolism; Starch and sucrose metabolism; Amino sugar and nucleotide sugar metabolism; Streptomycin biosynthesis; Polyketide sugar unit biosynthesis; Acarbose and validamycin biosynthesis; Lipopolysaccharide biosynthesis; O-Antigen nucleotide sugar biosynthesis; Exopolysaccharide biosynthesis; Peptidoglycan biosynthesis; Teichoic acid biosynthesis; Glycerolipid metabolism; Inositol phosphate metabolism; Glycerophospholipid metabolism; alpha-Linolenic acid metabolism; Pyruvate metabolism; Chloroalkane and chloroalkene degradation; Naphthalene degradation; Aminobenzoate degradation; Glyoxylate and dicarboxylate metabolism; Nitrotoluene degradation; Propanoate metabolism; Styrene degradation; Butanoate metabolism; C5-Branched dibasic acid metabolism; One carbon pool by folate; Methane metabolism; Carbon fixation by Calvin cycle; Other carbon fixation pathways; Thiamine metabolism; Riboflavin metabolism; Vitamin B6 metabolism; Nicotinate and nicotinamide metabolism; Pantothenate and CoA biosynthesis; Biotin metabolism; Lipoic acid metabolism; Folate biosynthesis; Porphyrin metabolism; Terpenoid backbone biosynthesis; Carotenoid biosynthesis; Pinene, camphor and geraniol degradation; Nitrogen metabolism; Sulfur metabolism; Caprolactam degradation; Degradation of flavonoids; Biosynthesis of various plant secondary metabolites; Biosynthesis of unsaturated fatty acids; Biosynthesis of siderophore group nonribosomal peptides
